bin_038 (David-Lee86/min-com-choc): ubiquinol-9 biosynthesis (eukaryotic)
Organism: an organism or community that the file does not name
8 reactions and 2 genes.

1. solanesyl-diphosphate:4-hydroxybenzoate nonaprenyltransferase
   all-trans-nonaprenyl diphosphate + 4-Hydroxybenzoate => 4-hydroxy-3-nonaprenylbenzoate + diphosphate  (cytosol)

2. RXN-9278
   4-hydroxy-3-nonaprenylbenzoate + dioxygen + NADPH + H+ => 3,4-dihydroxy-5-all-trans-nonaprenylbenzoate + H2O + NADP+  (cytosol)

3. nonaprenyldihydroxybenzoate methyltransferase
   S-adenosyl-L-methionine + 3,4-dihydroxy-5-all-trans-nonaprenylbenzoate => H+ + 3-methoxy-4-hydroxy-5-all-trans-nonaprenylbenzoate + S-adenosyl-L-homocysteine  (cytosol)
   Genes: bin_038_contig6_1688955_1689668_-

4. RXN-9284
   H+ + 3-methoxy-4-hydroxy-5-all-trans-nonaprenylbenzoate => 2-methoxy-6-(all-trans-nonaprenyl)phenol + CO2  (cytosol)

5. RXN-9241
   2-methoxy-6-(all-trans-nonaprenyl)phenol + dioxygen + NADPH + H+ => 2-methoxy-6-all trans-nonaprenyl-1,4-benzoquinol + H2O + NADP+  (cytosol)

6. RXN-9242
   S-adenosyl-L-methionine + 2-methoxy-6-all trans-nonaprenyl-1,4-benzoquinol => H+ + 6-methoxy-3-methyl-2-all-trans-nonaprenyl-1,4-benzoquinol + S-adenosyl-L-homocysteine  (cytosol)

7. 3-demethoxyubiquinol 3-hydroxylase
   6-methoxy-3-methyl-2-all-trans-nonaprenyl-1,4-benzoquinol + dioxygen + a reduced two electron carrier => 3-demethylubiquinol-9 + H2O + an oxidized electron carrier  (cytosol)
   Genes: bin_038_contig6_579642_580562_+

8. 2-octaprenyl-3-methyl-5-hydroxy-6-methoxy-1,4-benzoquinone methyltransferase
   S-adenosyl-L-methionine + 3-demethylubiquinol-9 => H+ + ubiquinol-9 + S-adenosyl-L-homocysteine  (cytosol)